One subsystem of AGORA 1.03 Ruminococcus lactaris ATCC 29176, a genome-scale metabolic model of Ruminococcus lactaris ATCC 29176: 3 reactions and 4 genes.

1. L-arabinitol:NADP oxidoreductase
   L-arabinitol + NADP+ <=> L-arabinose + H+ + NADPH  (cytosol)
   Genes: 471875.6.peg.1774 or 471875.6.peg.67

2. Mannonate oxidoreductase, EC 1.1.1.57
   D-Mannonate + NAD+ <=> D-Fructuronate + H+ + NADH  (cytosol)
   Genes: 471875.6.peg.87

3. L-ribulose-5-phosphate 3-epimerase
   L-Ribulose 5-phosphate <=> L-Xylulose 5-phosphate  (cytosol)
   Genes: 471875.6.peg.1319

Genes: 471875.6.peg.1774, 471875.6.peg.67, 471875.6.peg.87, 471875.6.peg.1319

Subsystem: Pentose and glucuronate interconversions